One subsystem of Skeletal Muscle ['T1(81358)'] (ACabbia/tissueModels-distance), a genome-scale metabolic model of an organism or community that the file does not name: 8 reactions and 100 genes.
The model file names no subsystems; reactions are grouped by the subsystem or pathway that their identifiers have in BiGG, VMH, KEGG or MetaCyc, so a group may be only a fragment of its pathway.

1. inorganic diphosphatase, EC 3.6.1.1
   H2O + diphosphate(3-) → H+ + 2 phosphate  (mitochondrion)
   Genes: HGNC:28883

2. thioredoxin reductase (NADPH), EC 1.6.4.5, 1.8.1.9
   H+ + NADPH(4-) + thioredoxin disulfide → NADP(3-) + thioredoxin  (cytoplasm)
   Genes: HGNC:12437

3. ATP synthase (four protons for one ATP), EC 3.6.3.14
   ADP(3-) [mitochondrion] + 4 H+ [mitochondrial intermembrane space] + phosphate [mitochondrion] → ATP(4-) [mitochondrion] + H2O [mitochondrion] + 3 H+ [mitochondrion]
   Genes: (HGNC:13213 and HGNC:14247 and HGNC:18799 and HGNC:8016 and HGNC:823 and HGNC:830 and HGNC:833 and HGNC:837 and HGNC:838 and HGNC:840 and HGNC:842 and HGNC:845 and HGNC:846 and HGNC:847 and HGNC:848 and HGNC:850) or (HGNC:14247 and HGNC:8016 and HGNC:823 and HGNC:830 and HGNC:833 and HGNC:837 and HGNC:838 and HGNC:840 and HGNC:841 and HGNC:845 and HGNC:846 and HGNC:847 and HGNC:848) or (HGNC:14247 and HGNC:8016 and HGNC:823 and HGNC:830 and HGNC:833 and HGNC:837 and HGNC:838 and HGNC:840 and HGNC:842 and HGNC:845 and HGNC:846 and HGNC:847 and HGNC:848) or (HGNC:14247 and HGNC:8016 and HGNC:823 and HGNC:830 and HGNC:833 and HGNC:837 and HGNC:838 and HGNC:840 and HGNC:843 and HGNC:845 and HGNC:846 and HGNC:847 and HGNC:848)

4. Complex II reaction for respiratory chain
   FADH2(2-) + coenzyme Q10 → FAD + ubiquinol-10  (mitochondrion)
   Genes: (HGNC:3481 and HGNC:3482 and HGNC:3483) or (HGNC:3481 and HGNC:3482)

5. ubiquinol-6 cytochrome c reductase, Complex III
   2 ferricytochrome c [mitochondrion] + 2 H+ [mitochondrion] + ubiquinol-10 [mitochondrion] → 2 ferrocytochrome c [mitochondrion] + 4 H+ [mitochondrial intermembrane space] + coenzyme Q10 [mitochondrion]
   Genes: HGNC:12582 and HGNC:12585 and HGNC:12586 and HGNC:12587 and HGNC:12590 and HGNC:2579 and HGNC:29594 and HGNC:30862 and HGNC:30863 and HGNC:7427

6. cytochrome c oxidase, mitochondrial Complex IV
   4 ferrocytochrome c [mitochondrion] + 7.9 H+ [mitochondrion] + dioxygen [mitochondrion] → 4 ferricytochrome c [mitochondrion] + 2 H2O [mitochondrion] + 4 H+ [mitochondrial intermembrane space]
   Genes: HGNC:16232 and HGNC:2265 and HGNC:2267 and HGNC:2269 and HGNC:2277 and HGNC:2279 and HGNC:2280 and HGNC:2285 and HGNC:2287 and HGNC:2288 and HGNC:2289 and HGNC:2291 and HGNC:2292 and HGNC:2294 and HGNC:24380 and HGNC:24381 and HGNC:24382 and HGNC:7419 and HGNC:7421 and HGNC:7422

7. NADH dehydrogenase, mitochondrial
   5 H+ [mitochondrion] + NADH(2-) [mitochondrion] + coenzyme Q10 [mitochondrion] → 4 H+ [mitochondrial intermembrane space] + NAD(1-) [mitochondrion] + ubiquinol-10 [mitochondrion]
   Genes: (HGNC:17194 and HGNC:20371 and HGNC:20372 and HGNC:23987 and HGNC:30242 and HGNC:7455 and HGNC:7456 and HGNC:7458 and HGNC:7459 and HGNC:7460 and HGNC:7461 and HGNC:7462 and HGNC:7683 and HGNC:7684 and HGNC:7685 and HGNC:7686 and HGNC:7687 and HGNC:7688 and HGNC:7690 and HGNC:7691 and HGNC:7692 and HGNC:7693 and HGNC:7694 and HGNC:7695 and HGNC:7696 and HGNC:7697 and HGNC:7698 and HGNC:7699 and HGNC:7700 and HGNC:7701 and HGNC:7702 and HGNC:7703 and HGNC:7704 and HGNC:7705 and HGNC:7706 and HGNC:7707 and HGNC:7708 and HGNC:7710 and HGNC:7711 and HGNC:7712 and HGNC:7713 and HGNC:7714 and HGNC:7715 and HGNC:7716 and HGNC:7717 and HGNC:7719) or (HGNC:17194 and HGNC:20371 and HGNC:23987 and HGNC:30242 and HGNC:7455 and HGNC:7456 and HGNC:7458 and HGNC:7459 and HGNC:7460 and HGNC:7461 and HGNC:7462 and HGNC:7683 and HGNC:7684 and HGNC:7685 and HGNC:7686 and HGNC:7687 and HGNC:7688 and HGNC:7690 and HGNC:7691 and HGNC:7692 and HGNC:7693 and HGNC:7694 and HGNC:7695 and HGNC:7696 and HGNC:7697 and HGNC:7698 and HGNC:7699 and HGNC:7700 and HGNC:7701 and HGNC:7702 and HGNC:7703 and HGNC:7704 and HGNC:7705 and HGNC:7706 and HGNC:7707 and HGNC:7708 and HGNC:7710 and HGNC:7711 and HGNC:7712 and HGNC:7713 and HGNC:7714 and HGNC:7715 and HGNC:7716 and HGNC:7717 and HGNC:7719)

8. sn-Glycerol-3-phosphate:(acceptor) 2-oxidoreductase Glycerophospholipid metabolism EC:1.1.5.3
   sn-glycerol 3-phosphate(2-) + coenzyme Q10 → glycerone phosphate(2-) + ubiquinol-10  (mitochondrion)
   Genes: HGNC:4456

Subsystem: Oxidative Phosphorylation